One subsystem of Lachnobacterium_bovis_NK4B19_[LacbovNK4B19_FD]-draft (thh32/MiMiC2), a genome-scale metabolic model of Lachnobacterium bovis NK4B19: 15 reactions and 8 genes.

1. acetyl-CoA:L-serine O-acetyltransferase, EC 2.3.1.30
   Acetyl-CoA + L-Serine -> CoA + O-Acetyl-L-serine  (cytosol)
   Genes: scaffold00010_53166_54035

2. O3-acetyl-L-serine:hydrogen-sulfide 2-amino-2-carboxyethyltransferase, EC 2.5.1.47
   O-Acetyl-L-serine + H2S -> Acetate + L-Cysteine  (cytosol)

3. O3-Acetyl-L-serine acetate-lyase (adding hydrogen sulfide), EC 2.5.1.48
   O-Acetyl-L-serine + H2S2O3 <-> H+ + Acetate + S-sulfocysteine  (cytosol)
   Genes: scaffold00012_44131_43052 or scaffold00040_4256_5524

4. cysteine synthase (Selenide), EC 2.5.1.47
   O-Acetyl-L-serine + Selenide <-> H+ + Acetate + L-Selenocysteine  (cytosol)

5. L-Cysteine hydrogen-sulfide-lyase (deaminating; pyruvate-forming), EC 4.4.1.1, 4.2.1.15
   H2O + L-Cysteine -> H+ + Pyruvate + NH3 + H2S  (cytosol)
   Genes: scaffold00012_44131_43052 or scaffold00012_42950_41805 or scaffold00040_4271_5530

6. L-Cystine L-Cysteine-lyase (deaminating), EC 4.4.1.1, 4.2.1.15
   H2O + L-Cystine <-> Pyruvate + NH3 + Thiocysteine  (cytosol)
   Genes: scaffold00012_44131_43052 or scaffold00012_42950_41805 or scaffold00040_4271_5530

7. O3-Acetyl-L-serine acetate-lyase (adding hydrogen sulfide), EC 2.5.1.47
   O-Acetyl-L-serine + Selenide -> H+ + Acetate + Selenocysteine  (cytosol)

8. O3-acetyl-L-serine:thiosulfate 2-amino-2-carboxyethyltransferase (reducing, L-cysteine-forming), EC 2.5.1.49
   O-Acetyl-L-serine + H2S2O3 + trdrd -> H+ + Acetate + L-Cysteine + Sulfite + trdox  (cytosol)
   Genes: scaffold00012_44194_43052 or scaffold00040_4256_5524

9. Cystathionine L-homocysteine-lyase (deaminating), EC 4.4.1.13, 4.4.1.6, 4.4.1.8
   H2O + Cystathionine -> Pyruvate + NH3 + Homocysteine  (cytosol)
   Genes: scaffold00012_42950_41805

10. 5-Methyltetrahydropteroyltri-L-glutamate:L-homocysteine S-methyltransferase, EC 2.1.1.14
   Homocysteine + 5-Methyltetrahydropteroyltri-L-glutamate -> L-Methionine + Tetrahydropteroyltri-L-glutamate  (cytosol)
   Genes: scaffold00039_721_1812

11. 5-methyltetrahydropteroyltri-L-glutamate:L-selenohomocysteine Se-methyltransferase, EC 2.1.1.13
   5-Methyltetrahydropteroyltri-L-glutamate + Selenohomocysteine <-> Tetrahydropteroyltri-L-glutamate + Selenomethionine  (cytosol)
   Genes: scaffold00023_35752_33326 or scaffold00039_721_1812

12. Selenocystathionine L-homocysteine-lyase (deaminating), EC 4.4.1.13, 4.4.1.6, 4.4.1.8
   H2O + Selenocystathionine -> Pyruvate + NH3 + Selenohomocysteine  (cytosol)
   Genes: scaffold00012_42950_41805

13. S-Alkyl-L-cysteine alkylthiol-lyase (deaminating), EC 4.4.1.13, 4.4.1.6, 4.4.1.8
   H2O + H+ + S-Alkyl-L-cysteine -> Pyruvate + NH3 + Alkyl thiol  (cytosol)
   Genes: scaffold00012_42950_41805

14. RS-CH2-CH(NH3+)COO- thiol-lyase (deaminating), EC 4.4.1.13, 4.4.1.6, 4.4.1.8
   H2O + H+ + S-Aryl-L-cysteine -> Pyruvate + NH3 + RSH  (cytosol)
   Genes: scaffold00012_42950_41805

15. L-cystathionine L-homocysteine-lyase (deaminating; pyruvate-forming), EC 4.4.1.13, 4.4.1.6, 4.4.1.8
   H2O + (2R)-2-azaniumyl-4-{[(2R)-2-azaniumyl-2-carboxylatoethyl]sulfanyl}butanoate -> Pyruvate + NH3 + Homocysteine  (cytosol)
   Genes: scaffold00012_42950_41805

Subsystem: seleno-amino acid biosynthesis (plants)